A KEGG organism pathway
Organism: Staphylococcus arlettae (Prokaryotes > Bacteria > Bacilli > Staphylococcus) (part 1 of 2)
The steps and any description are KEGG's general ones. This genome's genes are matched to them by orthology.

Reaction sequence 1
1) beta-D-Glucose 6-phosphate <=> D-Glucono-1,5-lactone 6-phosphate. beta-D-Glucose 6-phosphate + NADP+ <=> D-Glucono-1,5-lactone 6-phosphate + NADPH + H+ (R02736, EC 1.1.1.363, 1.1.1.49). Catalysed by glucose-6-phosphate 1-dehydrogenase: zwf (SAP2_13420). Alternatively: beta-D-Glucose 6-phosphate + NAD+ <=> D-Glucono-1,5-lactone 6-phosphate + NADH + H+ (R10907, EC 1.1.1.363). Catalysed by glucose-6-phosphate 1-dehydrogenase: zwf.
2) D-Glucono-1,5-lactone 6-phosphate <=> 6-Phospho-D-gluconate. D-Glucono-1,5-lactone 6-phosphate + H2O <=> 6-Phospho-D-gluconate (R02035, EC 3.1.1.31). Catalysed by 6-phosphogluconolactonase: SAP2_09340.
3) 6-Phospho-D-gluconate <=> D-Ribulose 5-phosphate. 6-Phospho-D-gluconate + NADP+ <=> D-Ribulose 5-phosphate + CO2 + NADPH + H+ (R01528, EC 1.1.1.44). Catalysed by 6-phosphogluconate dehydrogenase: SAP2_13390. Alternatively: 6-Phospho-D-gluconate + NAD+ <=> D-Ribulose 5-phosphate + CO2 + NADH + H+ (R10221, EC 1.1.1.343). Catalysed by 6-phosphogluconate dehydrogenase: SAP2_13390.
4) D-Ribulose 5-phosphate <=> D-Xylulose 5-phosphate (R01529, EC 5.1.3.1). Catalysed by ribulose-phosphate 3-epimerase: SAP2_16250.
5) From the product of step 3: D-Ribulose 5-phosphate <=> D-Ribose 5-phosphate. D-Ribose 5-phosphate <=> D-Ribulose 5-phosphate (R01056, EC 5.3.1.6). Catalysed by ribose 5-phosphate isomerase A: rpiA (SAP2_06460); ribose 5-phosphate isomerase B: SAP2_06070.
6) D-Ribose 5-phosphate + D-Xylulose 5-phosphate <=> Sedoheptulose 7-phosphate + D-Glyceraldehyde 3-phosphate. Sedoheptulose 7-phosphate + D-Glyceraldehyde 3-phosphate <=> D-Ribose 5-phosphate + D-Xylulose 5-phosphate (R01641, EC 2.2.1.1). Catalysed by transketolase: tkt (SAP2_15010).
7) Sedoheptulose 7-phosphate + D-Glyceraldehyde 3-phosphate <=> D-Erythrose 4-phosphate + D-Fructose 6-phosphate (R08575, EC 2.2.1.2). Catalysed by transaldolase: SAP2_10640.
8) D-Erythrose 4-phosphate + D-Xylulose 5-phosphate <=> D-Fructose 6-phosphate + D-Glyceraldehyde 3-phosphate. D-Fructose 6-phosphate + D-Glyceraldehyde 3-phosphate <=> D-Erythrose 4-phosphate + D-Xylulose 5-phosphate (R01067, EC 2.2.1.1). Catalysed by transketolase: tkt.
9) D-Fructose 6-phosphate <=> alpha-D-Glucose 6-phosphate. alpha-D-Glucose 6-phosphate <=> D-Fructose 6-phosphate (R13199, EC 5.3.1.9). Catalysed by glucose-6-phosphate isomerase: pgi (SAP2_18510).
10) alpha-D-Glucose 6-phosphate <=> beta-D-Glucose 6-phosphate (R02739, EC 5.3.1.9). Catalysed by glucose-6-phosphate isomerase: pgi.

Reaction sequence 2
1) D-Ribulose 5-phosphate + Formaldehyde <=> D-arabino-Hex-3-ulose 6-phosphate (R05338, EC 4.1.2.43). Catalysed by 3-hexulose-6-phosphate synthase: SAP2_21950.
2) D-arabino-Hex-3-ulose 6-phosphate <=> D-Fructose 6-phosphate (R05339, EC 5.3.1.27). Catalysed by 6-phospho-3-hexuloisomerase: SAP2_21940.
3) D-Fructose 6-phosphate <=> D-Fructose 1,6-bisphosphate. ATP + D-Fructose 6-phosphate <=> ADP + D-Fructose 1,6-bisphosphate (R00756, EC 2.7.1.11). Catalysed by 6-phosphofructokinase 1: pfkA (SAP2_11450).
4) D-Fructose 1,6-bisphosphate <=> D-Glyceraldehyde 3-phosphate. D-Fructose 1,6-bisphosphate <=> Glycerone phosphate + D-Glyceraldehyde 3-phosphate (R01068, EC 4.1.2.13). Catalysed by fructose-bisphosphate aldolase, class I: fda (SAP2_03410); fructose-bisphosphate aldolase, class II: fba (SAP2_08250).

Reaction sequence 3
1) Sulfate <=> Adenylyl sulfate. ATP + Sulfate <=> Diphosphate + Adenylyl sulfate (R00529, EC 2.7.7.4). Catalysed by sulfate adenylyltransferase: sat (SAP2_03040).
2) Adenylyl sulfate <=> 3'-Phosphoadenylyl sulfate. ATP + Adenylyl sulfate <=> ADP + 3'-Phosphoadenylyl sulfate (R00509, EC 2.7.1.25). Catalysed by adenylylsulfate kinase: cysC (SAP2_03050).
3) 3'-Phosphoadenylyl sulfate <=> Sulfite. Thioredoxin + 3'-Phosphoadenylyl sulfate <=> Thioredoxin disulfide + Sulfite + Adenosine 3',5'-bisphosphate (R02021, EC 1.8.4.8). Catalysed by phosphoadenosine phosphosulfate reductase: cysH (SAP2_02970).
4) Sulfite <=> Hydrogen sulfide. Hydrogen sulfide + 3 NADP+ + 3 H2O <=> Sulfite + 3 NADPH + 3 H+ (R00858, EC 1.8.1.2). Catalysed by sulfite reductase (NADPH) flavoprotein alpha-component: SAP2_02980, SAP2_03060; sulfite reductase (NADPH) hemoprotein beta-component: cysI (SAP2_02990).

Reaction sequence 4
1) Acetyl-CoA <=> Acetyl phosphate. Acetyl-CoA + Orthophosphate <=> CoA + Acetyl phosphate (R00230, EC 2.3.1.8). Catalysed by phosphate acetyltransferase: pta (SAP2_21770).
2) Acetyl phosphate <=> Acetate. ATP + Acetate <=> ADP + Acetyl phosphate (R00315, EC 2.7.2.1). Catalysed by acetate kinase: ackA (SAP2_11310).

Reaction sequence 5 (genes listed for only part of it)
1) CO2 + D-Ribulose 1,5-bisphosphate <=> 3-Phospho-D-glycerate. Reaction R00024. No gene is listed for this step.
2) 3-Phospho-D-glycerate <=> 3-Phospho-D-glyceroyl phosphate. ATP + 3-Phospho-D-glycerate <=> ADP + 3-Phospho-D-glyceroyl phosphate (R01512, EC 2.7.2.3). Catalysed by phosphoglycerate kinase: pgk (SAP2_19900).
3) 3-Phospho-D-glyceroyl phosphate <=> D-Glyceraldehyde 3-phosphate. D-Glyceraldehyde 3-phosphate + Orthophosphate + NAD+ <=> 3-Phospho-D-glyceroyl phosphate + NADH + H+ (R01061, EC 1.2.1.12, 1.2.1.59). Catalysed by glyceraldehyde 3-phosphate dehydrogenase (phosphorylating): SAP2_19910; glyceraldehyde-3-phosphate dehydrogenase (NAD(P)+) (phosphorylating): gapA2 (SAP2_11570). Alternatively: D-Glyceraldehyde 3-phosphate + Orthophosphate + NADP+ <=> 3-Phospho-D-glyceroyl phosphate + NADPH + H+ (R01063, EC 1.2.1.59). Catalysed by glyceraldehyde-3-phosphate dehydrogenase (NAD(P)+) (phosphorylating): gapA2.
4) D-Glyceraldehyde 3-phosphate <=> Glycerone phosphate (R01015, EC 5.3.1.1). Catalysed by triosephosphate isomerase (TIM): tpiA (SAP2_19890).
5) D-Glyceraldehyde 3-phosphate + Glycerone phosphate <=> D-Fructose 1,6-bisphosphate. Reaction R01068 (fda, fba), as in step 4 of reaction sequence 2.
6) D-Fructose 1,6-bisphosphate <=> D-Fructose 6-phosphate. D-Fructose 1,6-bisphosphate + H2O <=> D-Fructose 6-phosphate + Orthophosphate (R00762, EC 3.1.3.11). Catalysed by fructose-1,6-bisphosphatase III: fbp (SAP2_05020).
7) D-Fructose 6-phosphate + D-Glyceraldehyde 3-phosphate <=> D-Erythrose 4-phosphate + D-Xylulose 5-phosphate. Reaction R01067 (tkt), as in step 8 of reaction sequence 1.
8) D-Erythrose 4-phosphate + Glycerone phosphate <=> Sedoheptulose 1,7-bisphosphate. Sedoheptulose 1,7-bisphosphate <=> Glycerone phosphate + D-Erythrose 4-phosphate (R01829, EC 4.1.2.13). Catalysed by fructose-bisphosphate aldolase, class I: fda; fructose-bisphosphate aldolase, class II: fba.
9) From the product of step 7: D-Erythrose 4-phosphate + D-Fructose 6-phosphate <=> Sedoheptulose 7-phosphate + D-Glyceraldehyde 3-phosphate. Reaction R08575 (SAP2_10640), as in step 7 of reaction sequence 1.
10) From the product of step 8: Sedoheptulose 1,7-bisphosphate <=> Sedoheptulose 7-phosphate. Reaction R01845. No gene is listed for this step.
11) Sedoheptulose 7-phosphate + D-Glyceraldehyde 3-phosphate <=> D-Ribose 5-phosphate + D-Xylulose 5-phosphate. Reaction R01641 (tkt), as in step 6 of reaction sequence 1.
12) D-Ribose 5-phosphate <=> D-Ribulose 5-phosphate. Reaction R01056 (rpiA, SAP2_06070), as in step 5 of reaction sequence 1.
13) From the product of step 11: D-Xylulose 5-phosphate <=> D-Ribulose 5-phosphate. Reaction R01529 (SAP2_16250), as in step 4 of reaction sequence 1.
14) D-Ribulose 5-phosphate <=> D-Ribulose 1,5-bisphosphate. Reaction R01523. No gene is listed for this step.

Reaction sequence 6 (genes listed for only part of it)
1) Acetyl-CoA <=> Pyruvate. 2 Reduced ferredoxin + Acetyl-CoA + CO2 + 2 H+ <=> 2 Oxidized ferredoxin + Pyruvate + CoA (R01196, EC 1.2.7.11). Catalysed by 2-oxoglutarate/2-oxoacid ferredoxin oxidoreductase subunit alpha: SAP2_15540; 2-oxoglutarate/2-oxoacid ferredoxin oxidoreductase subunit beta: SAP2_15530.
2) Pyruvate <=> Phosphoenolpyruvate. ATP + Pyruvate + Orthophosphate <=> AMP + Phosphoenolpyruvate + Diphosphate (R00206, EC 2.7.9.1). Catalysed by pyruvate, orthophosphate dikinase: SAP2_03320.
3) Phosphoenolpyruvate <=> Oxaloacetate. Reaction R00345. No gene is listed for this step.
Alternative to steps 2-3: Pyruvate <=> Oxaloacetate. ATP + Pyruvate + HCO3- <=> ADP + Orthophosphate + Oxaloacetate (R00344, EC 6.4.1.1). Catalysed by pyruvate carboxylase: SAP2_17080.
4) Oxaloacetate <=> (S)-Malate. (S)-Malate + NAD+ <=> Oxaloacetate + NADH + H+ (R00342, EC 1.1.1.37). Catalysed by malate dehydrogenase: mdh (SAP2_20810).
5) (S)-Malate <=> Fumarate. (S)-Malate <=> Fumarate + H2O (R01082, EC 4.2.1.2). Catalysed by fumarate hydratase, class II: fumC (SAP2_10030).
6) Fumarate <=> Succinate. Quinone + Succinate <=> Hydroquinone + Fumarate (R02164, EC 1.3.5.1). Catalysed by succinate dehydrogenase flavoprotein subunit: sdhA (SAP2_16800); succinate dehydrogenase iron-sulfur subunit: sdhB (SAP2_16790); succinate dehydrogenase cytochrome b subunit: SAP2_16810.
7) Succinate <=> Succinyl-CoA. ATP + Succinate + CoA <=> ADP + Orthophosphate + Succinyl-CoA (R00405, EC 6.2.1.5). Catalysed by succinyl-CoA synthetase alpha subunit: SAP2_15970; succinyl-CoA synthetase beta subunit: sucC (SAP2_15980).
8) Succinyl-CoA <=> 2-Oxoglutarate. 2 Reduced ferredoxin + Succinyl-CoA + CO2 + 2 H+ <=> 2 Oxidized ferredoxin + 2-Oxoglutarate + CoA (R01197, EC 1.2.7.11, 1.2.7.3). Catalysed by 2-oxoglutarate/2-oxoacid ferredoxin oxidoreductase subunit alpha: SAP2_15540; 2-oxoglutarate/2-oxoacid ferredoxin oxidoreductase subunit beta: SAP2_15530.
9) 2-Oxoglutarate <=> Isocitrate. Isocitrate + NADP+ <=> 2-Oxoglutarate + CO2 + NADPH + H+ (R00267, EC 1.1.1.42). Catalysed by isocitrate dehydrogenase: icd (SAP2_11510).
10) Isocitrate <=> cis-Aconitate. Isocitrate <=> cis-Aconitate + H2O (R01900, EC 4.2.1.3). Catalysed by aconitate hydratase A / 2-methylisocitrate dehydratase: acnA (SAP2_14830).
11) cis-Aconitate <=> Citrate. Citrate <=> cis-Aconitate + H2O (R01325, EC 4.2.1.3). Catalysed by aconitate hydratase A / 2-methylisocitrate dehydratase: acnA.
12) Citrate <=> (3S)-Citryl-CoA. Reaction R01322. No gene is listed for this step.
13) (3S)-Citryl-CoA <=> Oxaloacetate + Acetyl-CoA. Reaction R00354. No gene is listed for this step.

Reaction sequence 7 (genes listed for only part of it)
1) D-Gluconic acid <=> 2-Dehydro-3-deoxy-D-gluconate. Reaction R01538. No gene is listed for this step.
2) 2-Dehydro-3-deoxy-D-gluconate <=> 2-Dehydro-3-deoxy-6-phospho-D-gluconate. ATP + 2-Dehydro-3-deoxy-D-gluconate <=> ADP + 2-Dehydro-3-deoxy-6-phospho-D-gluconate (R01541, EC 2.7.1.45). Catalysed by 2-dehydro-3-deoxygluconokinase: SAP2_22470.
3) 2-Dehydro-3-deoxy-6-phospho-D-gluconate <=> D-Glyceraldehyde 3-phosphate + Pyruvate (R05605, EC 4.1.2.14). Catalysed by 2-dehydro-3-deoxyphosphogluconate aldolase / (4S)-4-hydroxy-2-oxoglutarate aldolase: SAP2_22480.
4) D-Glyceraldehyde 3-phosphate <=> 3-Phospho-D-glyceroyl phosphate. Reaction R01061 (SAP2_19910, gapA2), as in step 3 of reaction sequence 5. Alternatively: Reaction R01063 (gapA2), as in step 3 of reaction sequence 5.
5) 3-Phospho-D-glyceroyl phosphate <=> 3-Phospho-D-glycerate. Reaction R01512 (pgk), as in step 2 of reaction sequence 5.

Reaction sequence 8 (genes listed for only part of it)
1) Oxaloacetate + Propanoyl-CoA <=> 2-Methylcitrate. 2-Methylcitrate + CoA <=> Propanoyl-CoA + Oxaloacetate + H2O (R00931, EC 2.3.3.5). Catalysed by 2-methylcitrate synthase: SAP2_11500.
2) 2-Methylcitrate <=> 2-Methyl-trans-aconitate. Reaction R11263. No gene is listed for this step.
3) 2-Methyl-trans-aconitate <=> (Z)-But-2-ene-1,2,3-tricarboxylate. Reaction R11264. No gene is listed for this step.
4) (Z)-But-2-ene-1,2,3-tricarboxylate <=> (2S,3R)-3-Hydroxybutane-1,2,3-tricarboxylate. (2S,3R)-3-Hydroxybutane-1,2,3-tricarboxylate <=> (Z)-But-2-ene-1,2,3-tricarboxylate + H2O (R04425, EC 4.2.1.99). Catalysed by aconitate hydratase A / 2-methylisocitrate dehydratase: acnA.
5) (2S,3R)-3-Hydroxybutane-1,2,3-tricarboxylate <=> Succinate. Reaction R00409. No gene is listed for this step.
6) Succinate <=> Fumarate. Reaction R02164 (sdhA, sdhB, SAP2_16810), as in step 6 of reaction sequence 6.
7) Fumarate <=> (S)-Malate. Reaction R01082 (fumC), as in step 5 of reaction sequence 6.
8) (S)-Malate <=> Oxaloacetate. Reaction R00342 (mdh), as in step 4 of reaction sequence 6. Alternatively: (S)-Malate + Quinone <=> Oxaloacetate + Hydroquinone (R00361, EC 1.1.5.4). Catalysed by malate dehydrogenase (quinone): mqo2_1 (SAP2_01100), mqo2_2 (SAP2_02800), mqo (SAP2_06200).

Further reactions
Acetyl-CoA <=> Malonyl-CoA. ATP + Acetyl-CoA + HCO3- <=> ADP + Orthophosphate + Malonyl-CoA (R00742, EC 6.4.1.2). Catalysed by acetyl-CoA carboxylase, biotin carboxylase subunit: SAP2_12480, SAP2_13230; acetyl-CoA carboxylase carboxyl transferase subunit alpha: accA (SAP2_11440); acetyl-CoA carboxylase carboxyl transferase subunit beta: accD (SAP2_11430); acetyl-CoA carboxylase biotin carboxyl carrier protein: SAP2_12470, SAP2_13220.
Propenoyl-CoA <=> Propanoyl-CoA. Propanoyl-CoA + NADP+ <=> Propenoyl-CoA + NADPH + H+ (R00919, EC 1.3.1.-). Catalysed by acrylyl-CoA reductase (NADPH): SAP2_06140.
(S)-3-Hydroxybutanoyl-CoA <=> Acetoacetyl-CoA. (S)-3-Hydroxybutanoyl-CoA + NAD+ <=> Acetoacetyl-CoA + NADH + H+ (R01975, EC 1.1.1.35). Catalysed by 3-hydroxyacyl-CoA dehydrogenase: SAP2_02760.
Acetoacetyl-CoA <=> Acetyl-CoA. 2 Acetyl-CoA <=> CoA + Acetoacetyl-CoA (R00238, EC 2.3.1.16, 2.3.1.9). Catalysed by acetyl-CoA C-acetyltransferase: SAP2_04470, vraB (SAP2_21920); acetyl-CoA acyltransferase: SAP2_02750.
Catechol <=> 2-Hydroxymuconate semialdehyde. Catechol + Oxygen <=> 2-Hydroxymuconate semialdehyde (R00816, EC 1.13.11.2). Catalysed by catechol 2,3-dioxygenase: SAP2_04900, SAP2_16520.
2-Hydroxymuconate <=> gamma-Oxalocrotonate (R03966, EC 5.3.2.6). Catalysed by 4-oxalocrotonate tautomerase: SAP2_14680.
2-Hydroxy-2,4-pentadienoate <=> 4-Hydroxy-2-oxopentanoate. 2-Hydroxy-2,4-pentadienoate + H2O <=> 4-Hydroxy-2-oxopentanoate (R02601, EC 4.2.1.80). Catalysed by 2-keto-4-pentenoate hydratase: SAP2_24020.
4-Methylcatechol <=> 2-Hydroxy-5-methyl-cis,cis-muconic semialdehyde. 4-Methylcatechol + Oxygen <=> 2-Hydroxy-5-methyl-cis,cis-muconic semialdehyde (R05295, EC 1.13.11.2). Catalysed by catechol 2,3-dioxygenase: SAP2_04900, SAP2_16520.
2-Hydroxy-5-methyl-cis,cis-muconate <=> 2-Oxo-5-methyl-cis-muconate (R05389, EC 5.3.2.6). Catalysed by 4-oxalocrotonate tautomerase: SAP2_14680.
Oxaloacetate + Acetyl-CoA <=> Citrate. Citrate + CoA <=> Acetyl-CoA + H2O + Oxaloacetate (R00351, EC 2.3.3.5). Catalysed by 2-methylcitrate synthase: SAP2_11500.
Isocitrate <=> Oxalosuccinate. Isocitrate + NADP+ <=> Oxalosuccinate + NADPH + H+ (R01899, EC 1.1.1.42). Catalysed by isocitrate dehydrogenase: icd.
Oxalosuccinate <=> 2-Oxoglutarate. Oxalosuccinate <=> 2-Oxoglutarate + CO2 (R00268, EC 1.1.1.42). Catalysed by isocitrate dehydrogenase: icd.
2-Oxoglutarate <=> L-Glutamate. L-Glutamate + NADP+ + H2O <=> 2-Oxoglutarate + Ammonia + NADPH + H+ (R00248, EC 1.4.1.13). Catalysed by glutamate synthase (NADPH) large chain: SAP2_23610; glutamate synthase (NADPH) small chain: gltD (SAP2_23600).
5-Aminopentanoate <=> 5-Oxopentanoate. 5-Aminopentanoate + 2-Oxoglutarate <=> 5-Oxopentanoate + L-Glutamate (R02274, EC 2.6.1.48). Catalysed by 4-aminobutyrate aminotransferase / (S)-3-amino-2-methylpropionate transaminase / 5-aminovalerate transaminase: gabT (SAP2_03360).
5-Oxopentanoate <=> Glutarate. 5-Oxopentanoate + NAD+ + H2O <=> Glutarate + NADH + H+ (R02401, EC 1.2.1.20). Catalysed by succinate-semialdehyde dehydrogenase / glutarate-semialdehyde dehydrogenase: gabD (SAP2_03370).
Glutaryl-CoA <=> Crotonoyl-CoA. Glutaryl-CoA + Electron-transferring flavoprotein <=> Crotonoyl-CoA + Reduced electron-transferring flavoprotein + CO2 (R02488, EC 1.3.8.6). Catalysed by glutaryl-CoA dehydrogenase: SAP2_02770.
Glycine <=> L-Serine. 5,10-Methylenetetrahydrofolate + Glycine + H2O <=> Tetrahydrofolate + L-Serine (R00945, EC 2.1.2.1). Catalysed by glycine hydroxymethyltransferase: glyA (SAP2_08370).
Hydroxypyruvate <=> D-Glycerate. D-Glycerate + NAD+ <=> Hydroxypyruvate + NADH + H+ (R01388, EC 1.1.1.26). Catalysed by glyoxylate reductase: SAP2_18830.
D-Glycerate <=> 2-Phospho-D-glycerate. D-Glycerate + ATP <=> 2-Phospho-D-glycerate + ADP (R08572, EC 2.7.1.165). Catalysed by glycerate 2-kinase: SAP2_05700, SAP2_20310.
2-Phospho-D-glycerate <=> Phosphoenolpyruvate. 2-Phospho-D-glycerate <=> Phosphoenolpyruvate + H2O (R00658, EC 4.2.1.11). Catalysed by enolase 1/2/3: eno (SAP2_19870).
3-Oxoadipyl-CoA <=> Succinyl-CoA. Succinyl-CoA + Acetyl-CoA <=> CoA + 3-Oxoadipyl-CoA (R00829, EC 2.3.1.16). Catalysed by acetyl-CoA acyltransferase: SAP2_02750.
Acetate <=> Acetyl-CoA. ATP + Acetate + CoA <=> AMP + Diphosphate + Acetyl-CoA (R00235, EC 6.2.1.1). Catalysed by acetyl-CoA synthetase: SAP2_11080, SAP2_24160.
Formate + Tetrahydrofolate <=> 10-Formyltetrahydrofolate. Tetrahydrofolate + Formate + ATP <=> ADP + Orthophosphate + 10-Formyltetrahydrofolate (R00943, EC 6.3.4.3). Catalysed by formate--tetrahydrofolate ligase: fhs (SAP2_11090).
10-Formyltetrahydrofolate <=> 5,10-Methenyltetrahydrofolate. 5,10-Methenyltetrahydrofolate + H2O <=> 10-Formyltetrahydrofolate + H+ (R01655, EC 3.5.4.9). Catalysed by methylenetetrahydrofolate dehydrogenase (NADP+) / methenyltetrahydrofolate cyclohydrolase: folD (SAP2_17600).
5,10-Methenyltetrahydrofolate <=> 5,10-Methylenetetrahydrofolate. 5,10-Methylenetetrahydrofolate + NADP+ <=> 5,10-Methenyltetrahydrofolate + NADPH (R01220, EC 1.5.1.5). Catalysed by methylenetetrahydrofolate dehydrogenase (NADP+) / methenyltetrahydrofolate cyclohydrolase: folD.
5,10-Methylenetetrahydrofolate <=> 5-Methyltetrahydrofolate. 5-Methyltetrahydrofolate + NAD+ <=> 5,10-Methylenetetrahydrofolate + NADH + H+ (R07168, EC 1.5.1.54). Catalysed by methionine synthase / methylenetetrahydrofolate reductase (NADH): SAP2_24830.
(2R)-3-Sulfolactate <=> 3-Sulfopyruvate. (2R)-3-Sulfolactate + NAD+ <=> 3-Sulfopyruvate + NADH + H+ (R07136, EC 1.1.1.37). Catalysed by malate dehydrogenase: mdh.
L-Aspartate <=> 4-Phospho-L-aspartate. ATP + L-Aspartate <=> ADP + 4-Phospho-L-aspartate (R00480, EC 2.7.2.4). Catalysed by aspartate kinase: SAP2_14430, SAP2_15160.
4-Phospho-L-aspartate <=> L-Aspartate 4-semialdehyde. L-Aspartate 4-semialdehyde + Orthophosphate + NADP+ <=> 4-Phospho-L-aspartate + NADPH + H+ (R02291, EC 1.2.1.11). Catalysed by aspartate-semialdehyde dehydrogenase: asd (SAP2_14420).

Name of this pathway: Microbial metabolism in diverse environments - Staphylococcus arlettae
KEGG pathway sarl01120
Class: Pathway map
